# Cardiolipin Biosynthesis CL(14:1(9Z)/18:0/18:1(11Z)/20:0) (PW011280)

Organism: Saccharomyces cerevisiae S288C
Source: YMDB

## Proteins
Probable 1-acyl-sn-glycerol-3-phosphate acyltransferase (SLC1, YDL052C, P33333); Glycerol-3-phosphate O-acyltransferase 1 (GPT1, YBL011W, P32784); Glycerol-3-phosphate O-acyltransferase 2 (GPT2, YKR067W, P36148); Lysophospholipid acyltransferase (ALE1, YOR175C, Q08548); CDP-diacylglycerol--glycerol-3-phosphate 3-phosphatidyltransferase (PGS1, YCL004W, P25578); Phosphatidate cytidylyltransferase (CDS1, YBR029C, P38221); Cardiolipin synthase (CRD1, YDL142C, Q07560); Lipase 5 (TGL5, YOR081C, Q12043); Lipase 4 (TGL4, YKR089C, P36165); Phosphatidylglycerophosphatase GEP4, mitochondrial (GEP4, YHR100C, P38812); Taz1p (N1NWI7); Cld1p (N1P9W4); Mitochondrial distribution and morphology protein 35 (MDM35, YKL053C-A, O60200); Mitochondrial distribution and morphology protein 10 (MDM10, YAL010C, P18409); Maintenance of mitochondrial morphology protein 1 (MMM1, YLL006W, P41800); Mitochondrial distribution and morphology protein 34 (MDM34, YGL219C, P53083); Phosphatidate cytidylyltransferase, mitochondrial (TAM41, YGR046W, P53230); Protein UPS1, mitochondrial (UPS1, YLR193C, Q05776); Lysophosphatidic acid:oleoyl-CoA acyltransferase 1 (LOA1, YPR139C, Q06508); Mitochondrial distribution and morphology protein 12 (MDM12, YOL009C, Q92328)

## Metabolites
Coenzyme A; Glycerol 3-phosphate; Pyrophosphate; LPA(16:0/0:0); Cytidine triphosphate; Palmityl-CoA; Dihydroxyacetone phosphate; Cytidine monophosphate; NADPH; NADP; hexadec-2-enoyl-CoA; palmitoyl-CoA; hydron; water; phosphate; PA(16:0/16:1(9Z)); CL(14:1(9Z)/18:0/18:1(11Z)/20:0); 1-MLCL(0:0/16:0/16:0/16:0); 2-MLCL(16:0/16:0/16:0/0:0); CDP-DG(14:1(9Z)/18:0); CDP-DG(18:1(11Z)/20:0); PA(14:1(9Z)/18:0); PGP(14:1(9Z)/18:0); PG(14:1(9Z)/18:0); Glycerone phosphate

## Reactions of these enzymes among the pathway's metabolites
1. PA(14:1(9Z)/18:0) + Hydrogen Ion + Cytidine triphosphate => Pyrophosphate + CDP-DG(14:1(9Z)/18:0); enzyme: Phosphatidate cytidylyltransferase (CDS1), Phosphatidate cytidylyltransferase, mitochondrial (TAM41)
2. CDP-DG(14:1(9Z)/18:0) + Glycerol 3-phosphate => PGP(14:1(9Z)/18:0) + Hydrogen Ion + Cytidine monophosphate; enzyme: CDP-diacylglycerol--glycerol-3-phosphate 3-phosphatidyltransferase (PGS1)
3. PGP(14:1(9Z)/18:0) + Water => Phosphate + PG(14:1(9Z)/18:0); enzyme: Phosphatidylglycerophosphatase GEP4, mitochondrial (GEP4)
4. PG(14:1(9Z)/18:0) + CDP-DG(18:1(11Z)/20:0) => Cytidine monophosphate + Hydrogen Ion + CL(14:1(9Z)/18:0/18:1(11Z)/20:0); enzyme: Cardiolipin synthase (CRD1)
5. CL(14:1(9Z)/18:0/18:1(11Z)/20:0) => 1-MLCL(0:0/16:0/16:0/16:0); enzyme: Cld1p (N1P9W4)
6. 2-MLCL(16:0/16:0/16:0/0:0) => CL(14:1(9Z)/18:0/18:1(11Z)/20:0); enzyme: Taz1p (N1NWI7)